AGORA2 Enterococcus casseliflavus EC10: Aminosugar metabolism
Organism: Enterococcus casseliflavus EC10
17 reactions and 30 genes.

1. Hexosaminidase, EC 3.2.1.52
   N,N-diacetylchitobiose + Water <=> 2 N-acetyl-D-glucosamine  (cytosol)
   Genes: WP_005225552.1 or ECAG_RS02115 or ECAG_RS09805

2. N-Acetylglucosamine Kinase, EC 2.7.1.59
   N-acetyl-D-glucosamine + ATP => N-acetyl-D-glucosamine 6-phosphate(2-) + ADP + proton  (cytosol)

3. Phosphoacetylglucosamine Mutase, EC 5.4.2.3
   N-acetyl-D-glucosamine 6-phosphate(2-) <=> N-Acetyl-D-glucosamine 1-phosphate  (cytosol)
   Genes: WP_005226847.1 or ECAG_RS07455

4. UDP-N-Acetylglucosamine Diphosphorylase, EC 2.7.7.23
   N-Acetyl-D-glucosamine 1-phosphate + proton + UTP => Diphosphate + UDP-N-acetyl-alpha-D-glucosamine(2-)  (cytosol)
   Genes: 565654.4.3124_5_4.peg

5. UDP-N-acetylglucosamine 2-epimerase, EC 5.1.3.14
   UDP-N-acetyl-alpha-D-glucosamine(2-) <=> UDP-N-acetyl-D-mannosamine  (cytosol)
   Genes: WP_005230040.1 or ECAG_RS14270

6. beta-1,4-N-acetylmannosaminyltransferase, EC 2.4.1.187
   UDP-N-acetyl-D-mannosamine + Undecaprenyl diphospho N-acetyl-glucosamine <=> N-Acetyl-beta-D-mannosaminyl-1,4-N-acetyl-D- glucosaminyldiphosphoundecaprenol + proton + UDP  (cytosol)

7. UDP-N-acetyl-D-glucosamine 2-epimerase (Hydrolysis), EC 3.2.1.183, 5.1.3.14, 5.1.3.7
   Water + UDP-N-acetyl-alpha-D-glucosamine(2-) <=> N-acetyl-D-mannosamine + proton + UDP  (cytosol)
   Genes: ECAG_RS14270 or WP_005230040.1

8. N-acetylneuraminate synthase, EC 2.5.1.56, 4.1.3.19
   N-acetyl-D-mannosamine + Water + Phosphoenolpyruvate => N-acetylneuraminate + hydrogenphosphate  (cytosol)
   Genes: WP_005227669.1

9. N-Acetyl-D-Mannosamine Kinase, EC 2.7.1.60
   N-acetyl-D-mannosamine + ATP => N-acetyl-D-mannosamine 6-phosphate(2-) + ADP + proton  (cytosol)
   Genes: ECAG_RS09795 or ECAG_RS11540 or WP_005228730.1 or ECAG_RS07820

10. N-Acetylneuraminate 9-Phosphate Pyruvate-Lyase (Pyruvate-Phosphorylating), EC 2.5.1.57
   N-acetyl-D-mannosamine 6-phosphate(2-) + Water + Phosphoenolpyruvate => N-Acetylneuraminate 9-phosphate + hydrogenphosphate  (cytosol)
   Genes: WP_005227669.1

11. N-acetylmannosamine 6-phosphate epimerase, EC 5.1.3.9
   N-acetyl-D-mannosamine 6-phosphate(2-) <=> N-acetyl-D-glucosamine 6-phosphate(2-)  (cytosol)
   Genes: ECAG_RS14485 or WP_005230122.1

12. N-Acetylglucosamine-6-Phosphate Deacetylase, EC 3.5.1.25
   N-acetyl-D-glucosamine 6-phosphate(2-) + Water => Acetate + D-Glucosamine 6-phosphate  (cytosol)
   Genes: WP_005229980.1 or ECAG_RS14120

13. Glucosamine-6-Phosphate Deaminase, EC 3.5.99.6
   D-Glucosamine 6-phosphate + Water => D-Fructose 6-phosphate + Ammonium  (cytosol)
   Genes: WP_005227530.1 or WP_005225171.1 or ECAG_RS00220 or ECAG_RS05790

14. Glutamine-Fructose-6-Phosphate Transaminase, EC 2.6.1.16
   D-Fructose 6-phosphate + L-glutamine => D-Glucosamine 6-phosphate + L-glutamate  (cytosol)
   Genes: 565654.4.265.peg

15. UDP-N-Acetylglucosamine 4-Epimerase, EC 5.1.3.7
   UDP-N-acetyl-alpha-D-glucosamine(2-) <=> UDP-N-acetyl-D-galactosamine(2-)  (cytosol)
   Genes: ECAG_RS12765 or ECAG_RS02495 or WP_005231247.1 or ECAG_RS02480

16. UDP-N-acetylglucosamine 1-carboxyvinyltransferase (EC 2.5.1.7)
   Phosphoenolpyruvate + UDP-N-acetyl-alpha-D-glucosamine(2-) <=> hydrogenphosphate + UDP-N-acetyl-3-O-(1-carboxyvinyl)-D-glucosamine  (cytosol)
   Genes: murA [WP_005228721.1] or ECAG_RS11525 or ECAG_RS10355 or WP_005228299.1

17. UDPglucosamine 4-epimerase
   UDP-glucosamine <=> UDP-galactosamine  (cytosol)
   Genes: WP_005231247.1 or ECAG_RS02495 or ECAG_RS12765 or ECAG_RS02480